A KEGG organism pathway
Organism: Glutamicibacter sp. M10 (Prokaryotes > Bacteria > Actinomycetota > Glutamicibacter)
Projected from a reference pathway through KEGG orthologs, so not all of it need apply to this organism.
Only part of this genome's gene assignments is listed here.

[Reaction sequence 1 (genes listed for only part of it)]
1. L-Aspartate => 4-Phospho-L-aspartate. Reaction R00480.
2. 4-Phospho-L-aspartate => L-Aspartate 4-semialdehyde. L-Aspartate 4-semialdehyde + Orthophosphate + NADP+ <=> 4-Phospho-L-aspartate + NADPH + H+ (R02291, EC 1.2.1.11). Catalysed by aspartate-semialdehyde dehydrogenase: asd (N6V40_07710).
3. L-Aspartate 4-semialdehyde => (2S,4S)-4-Hydroxy-2,3,4,5-tetrahydrodipicolinate. Reaction R10147.
4. (2S,4S)-4-Hydroxy-2,3,4,5-tetrahydrodipicolinate => 2,3,4,5-Tetrahydrodipicolinate. 2,3,4,5-Tetrahydrodipicolinate + NAD+ + H2O <=> (2S,4S)-4-Hydroxy-2,3,4,5-tetrahydrodipicolinate + NADH + H+ (R04198, EC 1.17.1.8). Catalysed by 4-hydroxy-tetrahydrodipicolinate reductase: dapB (N6V40_14700). Alternatively: 2,3,4,5-Tetrahydrodipicolinate + NADP+ + H2O <=> (2S,4S)-4-Hydroxy-2,3,4,5-tetrahydrodipicolinate + NADPH + H+ (R04199, EC 1.17.1.8). Catalysed by 4-hydroxy-tetrahydrodipicolinate reductase: dapB.
5. 2,3,4,5-Tetrahydrodipicolinate => N-Succinyl-2-L-amino-6-oxoheptanedioate. Succinyl-CoA + 2,3,4,5-Tetrahydrodipicolinate + H2O <=> CoA + N-Succinyl-2-L-amino-6-oxoheptanedioate (R04365, EC 2.3.1.117). Catalysed by 2,3,4,5-tetrahydropyridine-2,6-dicarboxylate N-succinyltransferase: dapD (N6V40_08785).
6. N-Succinyl-2-L-amino-6-oxoheptanedioate <=> N-Succinyl-LL-2,6-diaminoheptanedioate. Reaction R04475.
7. N-Succinyl-LL-2,6-diaminoheptanedioate => LL-2,6-Diaminoheptanedioate. N-Succinyl-LL-2,6-diaminoheptanedioate + H2O <=> Succinate + LL-2,6-Diaminoheptanedioate (R02734, EC 3.5.1.18). Catalysed by succinyl-diaminopimelate desuccinylase: dapE (N6V40_08790).
8. LL-2,6-Diaminoheptanedioate <=> meso-2,6-Diaminoheptanedioate. Reaction R02735.
9. meso-2,6-Diaminoheptanedioate => L-Lysine. meso-2,6-Diaminoheptanedioate <=> L-Lysine + CO2 (R00451, EC 4.1.1.20). Catalysed by diaminopimelate decarboxylase: lysA (N6V40_13815).

[Further reactions]
  UDP-N-acetylmuramoyl-L-alanyl-gamma-D-glutamyl-meso-2,6-diaminopimelate => UDP-N-acetylmuramoyl-L-alanyl-D-glutamyl-6-carboxy-L-lysyl-D-alanyl-D-alanine. ATP + UDP-N-acetylmuramoyl-L-alanyl-gamma-D-glutamyl-meso-2,6-diaminopimelate + D-Alanyl-D-alanine <=> ADP + Orthophosphate + UDP-N-acetylmuramoyl-L-alanyl-D-glutamyl-6-carboxy-L-lysyl-D-alanyl-D-alanine (R04617, EC 6.3.2.10). Catalysed by UDP-N-acetylmuramoyl-tripeptide--D-alanyl-D-alanine ligase: murF (N6V40_09300).

This pathway is Lysine biosynthesis - Glutamicibacter sp. M10.
KEGG pathway glm00300
Class: Metabolism > Amino acid metabolism
